Pathway: Microbial metabolism in diverse environments - Modestobacter italicus (part 1 of 2)
KEGG pathway mmar01120
Organism: Modestobacter italicus (Prokaryotes > Bacteria > Actinomycetota > Modestobacter)
Genes are placed on KEGG's reference pathway by orthology. The organism may not use every step.
Class: Pathway map

[Pentose phosphate pathway (Pentose phosphate cycle) (module M00004, complete in this genome)]
1. beta-D-Glucose 6-phosphate <=> D-Glucono-1,5-lactone 6-phosphate. beta-D-Glucose 6-phosphate + NADP+ <=> D-Glucono-1,5-lactone 6-phosphate + NADPH + H+ (R02736, EC 1.1.1.363, 1.1.1.49). Catalysed by glucose-6-phosphate 1-dehydrogenase: MODMU_0821, MODMU_2252, MODMU_3035, zwf (MODMU_3621). Alternatively: beta-D-Glucose 6-phosphate + NAD+ <=> D-Glucono-1,5-lactone 6-phosphate + NADH + H+ (R10907, EC 1.1.1.363). Catalysed by glucose-6-phosphate 1-dehydrogenase: MODMU_0821, MODMU_2252, MODMU_3035, zwf.
2. D-Glucono-1,5-lactone 6-phosphate <=> 6-Phospho-D-gluconate. D-Glucono-1,5-lactone 6-phosphate + H2O <=> 6-Phospho-D-gluconate (R02035, EC 3.1.1.31). Catalysed by 6-phosphogluconolactonase: pgl (MODMU_3623).
3. 6-Phospho-D-gluconate <=> D-Ribulose 5-phosphate. 6-Phospho-D-gluconate + NADP+ <=> D-Ribulose 5-phosphate + CO2 + NADPH + H+ (R01528, EC 1.1.1.44). Catalysed by 6-phosphogluconate dehydrogenase: gndA (MODMU_0004), gnd (MODMU_1399). Alternatively: 6-Phospho-D-gluconate + NAD+ <=> D-Ribulose 5-phosphate + CO2 + NADH + H+ (R10221, EC 1.1.1.343). Catalysed by 6-phosphogluconate dehydrogenase: gndA, gnd.
4. D-Ribulose 5-phosphate <=> D-Xylulose 5-phosphate (R01529, EC 5.1.3.1). Catalysed by ribulose-phosphate 3-epimerase: rpe (MODMU_3301).
5. From the product of step 3: D-Ribulose 5-phosphate <=> D-Ribose 5-phosphate. D-Ribose 5-phosphate <=> D-Ribulose 5-phosphate (R01056, EC 5.3.1.6). Catalysed by ribose 5-phosphate isomerase B: rpiB (MODMU_1558).
6. D-Ribose 5-phosphate + D-Xylulose 5-phosphate <=> Sedoheptulose 7-phosphate + D-Glyceraldehyde 3-phosphate. Sedoheptulose 7-phosphate + D-Glyceraldehyde 3-phosphate <=> D-Ribose 5-phosphate + D-Xylulose 5-phosphate (R01641, EC 2.2.1.1). Catalysed by transketolase: MODMU_2908, MODMU_2909, tkt (MODMU_3619).
7. Sedoheptulose 7-phosphate + D-Glyceraldehyde 3-phosphate <=> D-Erythrose 4-phosphate + D-Fructose 6-phosphate (R08575, EC 2.2.1.2). Catalysed by transaldolase: talB (MODMU_2362), tal (MODMU_3620).
8. D-Erythrose 4-phosphate + D-Xylulose 5-phosphate <=> D-Fructose 6-phosphate + D-Glyceraldehyde 3-phosphate. D-Fructose 6-phosphate + D-Glyceraldehyde 3-phosphate <=> D-Erythrose 4-phosphate + D-Xylulose 5-phosphate (R01067, EC 2.2.1.1). Catalysed by transketolase: MODMU_2908, MODMU_2909, tkt.
9. D-Fructose 6-phosphate <=> alpha-D-Glucose 6-phosphate. alpha-D-Glucose 6-phosphate <=> D-Fructose 6-phosphate (R13199, EC 5.3.1.9). Catalysed by glucose-6-phosphate isomerase: pgi (MODMU_4321).
10. alpha-D-Glucose 6-phosphate <=> beta-D-Glucose 6-phosphate (R02739, EC 5.3.1.9). Catalysed by glucose-6-phosphate isomerase: pgi.

[CAM (Crassulacean acid metabolism), dark (module M00168, complete in this genome)]
1. Phosphoenolpyruvate + CO2 <=> Oxaloacetate. Orthophosphate + Oxaloacetate <=> H2O + Phosphoenolpyruvate + CO2 (R00345, EC 4.1.1.31). Catalysed by phosphoenolpyruvate carboxylase: ppc (MODMU_0888).
2. Oxaloacetate <=> (S)-Malate. (S)-Malate + NAD+ <=> Oxaloacetate + NADH + H+ (R00342, EC 1.1.1.37). Catalysed by malate dehydrogenase: mdh (MODMU_4825).

[Reductive citrate cycle (Arnon-Buchanan cycle) (module M00173, partly present)]
1. Acetyl-CoA <=> Pyruvate. 2 Reduced ferredoxin + Acetyl-CoA + CO2 + 2 H+ <=> 2 Oxidized ferredoxin + Pyruvate + CoA (R01196, EC 1.2.7.11). Catalysed by 2-oxoglutarate/2-oxoacid ferredoxin oxidoreductase subunit alpha: korA (MODMU_4952); 2-oxoglutarate/2-oxoacid ferredoxin oxidoreductase subunit beta: korB (MODMU_4953).
2. Pyruvate <=> Phosphoenolpyruvate. ATP + Pyruvate + H2O <=> AMP + Phosphoenolpyruvate + Orthophosphate (R00199, EC 2.7.9.2). Catalysed by pyruvate, water dikinase: ppsA (MODMU_2350), pps (MODMU_2676).
3. Phosphoenolpyruvate <=> Oxaloacetate. Reaction R00345 (ppc), as in step 1 of module M00168.
- Alternative to steps 2-3: Pyruvate <=> Oxaloacetate. ATP + Pyruvate + HCO3- <=> ADP + Orthophosphate + Oxaloacetate (R00344, EC 6.4.1.1). Catalysed by pyruvate carboxylase: MODMU_3077, pyc (MODMU_5300).
4. Oxaloacetate <=> (S)-Malate. Reaction R00342 (mdh), as in step 2 of module M00168.
5. (S)-Malate <=> Fumarate. (S)-Malate <=> Fumarate + H2O (R01082, EC 4.2.1.2). Catalysed by fumarate hydratase, class II: fumC (MODMU_1052).
6. Fumarate <=> Succinate. Quinone + Succinate <=> Hydroquinone + Fumarate (R02164, EC 1.3.5.1). Catalysed by succinate dehydrogenase flavoprotein subunit: sdhA (MODMU_1105), MODMU_2424; succinate dehydrogenase iron-sulfur subunit: sdhB (MODMU_1104), MODMU_2423; succinate dehydrogenase cytochrome b subunit: sdhC (MODMU_1106).
7. Succinate <=> Succinyl-CoA. ATP + Succinate + CoA <=> ADP + Orthophosphate + Succinyl-CoA (R00405, EC 6.2.1.5). Catalysed by succinyl-CoA synthetase alpha subunit: sucD (MODMU_4834); succinyl-CoA synthetase beta subunit: sucC (MODMU_4835).
8. Succinyl-CoA <=> 2-Oxoglutarate. 2 Reduced ferredoxin + Succinyl-CoA + CO2 + 2 H+ <=> 2 Oxidized ferredoxin + 2-Oxoglutarate + CoA (R01197, EC 1.2.7.11, 1.2.7.3). Catalysed by 2-oxoglutarate/2-oxoacid ferredoxin oxidoreductase subunit alpha: korA; 2-oxoglutarate/2-oxoacid ferredoxin oxidoreductase subunit beta: korB.
9. 2-Oxoglutarate <=> Isocitrate. Isocitrate + NADP+ <=> 2-Oxoglutarate + CO2 + NADPH + H+ (R00267, EC 1.1.1.42). Catalysed by isocitrate dehydrogenase: icd (MODMU_4824).
10. Isocitrate <=> cis-Aconitate. Isocitrate <=> cis-Aconitate + H2O (R01900, EC 4.2.1.3). Catalysed by aconitate hydratase: acnA (MODMU_3591).
11. cis-Aconitate <=> Citrate. Citrate <=> cis-Aconitate + H2O (R01325, EC 4.2.1.3). Catalysed by aconitate hydratase: acnA.
12. Citrate <=> (3S)-Citryl-CoA. Reaction R01322. No gene is listed for this step.
13. (3S)-Citryl-CoA <=> Oxaloacetate + Acetyl-CoA. Reaction R00354. No gene is listed for this step.

[Reductive pentose phosphate cycle (Calvin cycle) (module M00165, partly present)]
1. CO2 + D-Ribulose 1,5-bisphosphate <=> 3-Phospho-D-glycerate. Reaction R00024. No gene is listed for this step.
2. 3-Phospho-D-glycerate <=> 3-Phospho-D-glyceroyl phosphate. ATP + 3-Phospho-D-glycerate <=> ADP + 3-Phospho-D-glyceroyl phosphate (R01512, EC 2.7.2.3). Catalysed by phosphoglycerate kinase: pgk (MODMU_3628).
3. 3-Phospho-D-glyceroyl phosphate <=> D-Glyceraldehyde 3-phosphate. D-Glyceraldehyde 3-phosphate + Orthophosphate + NAD+ <=> 3-Phospho-D-glyceroyl phosphate + NADH + H+ (R01061, EC 1.2.1.12). Catalysed by glyceraldehyde 3-phosphate dehydrogenase (phosphorylating): gapA (MODMU_3629).
4. D-Glyceraldehyde 3-phosphate <=> Glycerone phosphate (R01015, EC 5.3.1.1). Catalysed by triosephosphate isomerase (TIM): tpiA (MODMU_3627).
5. D-Glyceraldehyde 3-phosphate + Glycerone phosphate <=> D-Fructose 1,6-bisphosphate. D-Fructose 1,6-bisphosphate <=> Glycerone phosphate + D-Glyceraldehyde 3-phosphate (R01068, EC 4.1.2.13). Catalysed by fructose-bisphosphate aldolase, class II: fba (MODMU_5150).
6. D-Fructose 1,6-bisphosphate <=> D-Fructose 6-phosphate. D-Fructose 1,6-bisphosphate + H2O <=> D-Fructose 6-phosphate + Orthophosphate (R00762, EC 3.1.3.11). Catalysed by fructose-1,6-bisphosphatase II: glpX (MODMU_1056).
7. D-Fructose 6-phosphate + D-Glyceraldehyde 3-phosphate <=> D-Erythrose 4-phosphate + D-Xylulose 5-phosphate. Reaction R01067 (MODMU_2908, MODMU_2909, tkt), as in step 8 of module M00004.
8. D-Erythrose 4-phosphate + Glycerone phosphate <=> Sedoheptulose 1,7-bisphosphate. Sedoheptulose 1,7-bisphosphate <=> Glycerone phosphate + D-Erythrose 4-phosphate (R01829, EC 4.1.2.13). Catalysed by fructose-bisphosphate aldolase, class II: fba.
9. From the product of step 7: D-Erythrose 4-phosphate + D-Fructose 6-phosphate <=> Sedoheptulose 7-phosphate + D-Glyceraldehyde 3-phosphate. Reaction R08575 (talB, tal), as in step 7 of module M00004.
10. From the product of step 8: Sedoheptulose 1,7-bisphosphate <=> Sedoheptulose 7-phosphate. Reaction R01845. No gene is listed for this step.
11. Sedoheptulose 7-phosphate + D-Glyceraldehyde 3-phosphate <=> D-Ribose 5-phosphate + D-Xylulose 5-phosphate. Reaction R01641 (MODMU_2908, MODMU_2909, tkt), as in step 6 of module M00004.
12. D-Ribose 5-phosphate <=> D-Ribulose 5-phosphate. Reaction R01056 (rpiB), as in step 5 of module M00004.
13. From the product of step 11: D-Xylulose 5-phosphate <=> D-Ribulose 5-phosphate. Reaction R01529 (rpe), as in step 4 of module M00004.
14. D-Ribulose 5-phosphate <=> D-Ribulose 1,5-bisphosphate. Reaction R01523. No gene is listed for this step.

[Phenylacetate degradation, phenylaxetate => acetyl-CoA/succinyl-CoA (module M00878, partly present)]
1. Phenylacetic acid <=> Phenylacetyl-CoA. ATP + Phenylacetic acid + CoA <=> AMP + Diphosphate + Phenylacetyl-CoA (R02539, EC 6.2.1.30). Catalysed by phenylacetate-CoA ligase: paaK (MODMU_2295).
2. Phenylacetyl-CoA <=> 2-(1,2-Epoxy-1,2-dihydrophenyl)acetyl-CoA. Phenylacetyl-CoA + Oxygen + NADPH + H+ <=> 2-(1,2-Epoxy-1,2-dihydrophenyl)acetyl-CoA + H2O + NADP+ (R09838, EC 1.14.13.149). Catalysed by ring-1,2-phenylacetyl-CoA epoxidase subunit PaaA: paaA (MODMU_2294); ring-1,2-phenylacetyl-CoA epoxidase subunit PaaB: paaB (MODMU_2293); ring-1,2-phenylacetyl-CoA epoxidase subunit PaaC: paaC (MODMU_2292); ring-1,2-phenylacetyl-CoA epoxidase subunit PaaD: paaD (MODMU_2291); ring-1,2-phenylacetyl-CoA epoxidase subunit PaaE: paaE (MODMU_2290).
3. 2-(1,2-Epoxy-1,2-dihydrophenyl)acetyl-CoA <=> 2-Oxepin-2(3H)-ylideneacetyl-CoA (R09837, EC 5.3.3.18). Catalysed by 2-(1,2-epoxy-1,2-dihydrophenyl)acetyl-CoA isomerase: fadB (MODMU_0043), MODMU_0937.
4. 2-Oxepin-2(3H)-ylideneacetyl-CoA <=> 3-Oxo-5,6-dehydrosuberyl-CoA semialdehyde. 2-Oxepin-2(3H)-ylideneacetyl-CoA + H2O <=> 3-Oxo-5,6-dehydrosuberyl-CoA semialdehyde (R09836, EC 3.3.2.12). Catalysed by oxepin-CoA hydrolase / 3-oxo-5,6-dehydrosuberyl-CoA semialdehyde dehydrogenase: paaZ (MODMU_2297).
5. 3-Oxo-5,6-dehydrosuberyl-CoA semialdehyde <=> 3-Oxo-5,6-dehydrosuberyl-CoA. 3-Oxo-5,6-dehydrosuberyl-CoA semialdehyde + NADP+ + H2O <=> 3-Oxo-5,6-dehydrosuberyl-CoA + NADPH + H+ (R09820, EC 1.2.1.91). Catalysed by oxepin-CoA hydrolase / 3-oxo-5,6-dehydrosuberyl-CoA semialdehyde dehydrogenase: paaZ.
6. 3-Oxo-5,6-dehydrosuberyl-CoA <=> 5-Carboxy-2-pentenoyl-CoA. 3-Oxo-5,6-dehydrosuberyl-CoA + CoA <=> 5-Carboxy-2-pentenoyl-CoA + Acetyl-CoA (R09839, EC 2.3.1.223). Catalysed by 2-(1,2-epoxy-1,2-dihydrophenyl)acetyl-CoA isomerase: fadB, MODMU_0937.
7. 5-Carboxy-2-pentenoyl-CoA <=> (3S)-3-Hydroxyadipyl-CoA. 5-Carboxy-2-pentenoyl-CoA + H2O <=> (3S)-3-Hydroxyadipyl-CoA (R06942, EC 4.2.1.17). Catalysed by enoyl-CoA hydratase: MODMU_5083.
8. (3S)-3-Hydroxyadipyl-CoA <=> 3-Oxoadipyl-CoA. (3S)-3-Hydroxyadipyl-CoA + NAD+ <=> 3-Oxoadipyl-CoA + NADH + H+ (R06941, EC 1.1.1.157). Catalysed by 3-hydroxybutyryl-CoA dehydrogenase: mmgB (MODMU_0044), MODMU_4527.
9. 3-Oxoadipyl-CoA <=> Succinyl-CoA. Succinyl-CoA + Acetyl-CoA <=> CoA + 3-Oxoadipyl-CoA (R00829, EC 2.3.1.16). Catalysed by acetyl-CoA acyltransferase: fadA (MODMU_0061), fadA (MODMU_3913), MODMU_5262.

[Formaldehyde assimilation, serine pathway (module M00346, partly present)]
1. Glycine <=> L-Serine. 5,10-Methylenetetrahydrofolate + Glycine + H2O <=> Tetrahydrofolate + L-Serine (R00945, EC 2.1.2.1). Catalysed by glycine hydroxymethyltransferase: glyA (MODMU_3071), glyA (MODMU_4549), glyA (MODMU_5350).
2. L-Serine <=> Hydroxypyruvate. L-Serine + Glyoxylate <=> Hydroxypyruvate + Glycine (R00588, EC 2.6.1.45). Catalysed by alanine-glyoxylate transaminase / serine-glyoxylate transaminase / serine-pyruvate transaminase: MODMU_5164.
3. Hydroxypyruvate <=> D-Glycerate. Reaction R01388. No gene is listed for this step.
4. D-Glycerate <=> 2-Phospho-D-glycerate. D-Glycerate + ATP <=> 2-Phospho-D-glycerate + ADP (R08572, EC 2.7.1.165). Catalysed by glycerate 2-kinase: glxK (MODMU_0063).
5. 2-Phospho-D-glycerate <=> Phosphoenolpyruvate. 2-Phospho-D-glycerate <=> Phosphoenolpyruvate + H2O (R00658, EC 4.2.1.11). Catalysed by enolase 1/2/3: eno (MODMU_0975).
6. Phosphoenolpyruvate <=> Oxaloacetate. Reaction R00345 (ppc), as in step 1 of module M00168.
7. Oxaloacetate <=> (S)-Malate. Reaction R00342 (mdh), as in step 2 of module M00168.
8. (S)-Malate <=> L-Malyl-CoA. Reaction R01256. No gene is listed for this step.
9. L-Malyl-CoA <=> Glyoxylate. Reaction R00473. No gene is listed for this step.
10. Glyoxylate <=> Glycine. Reaction R00588 (MODMU_5164), as in step 2 of module M00346.

[F420 biosynthesis, archaea (module M00378, partly present)]
1. 5-Amino-6-(1-D-ribitylamino)uracil <=> 5-Amino-5-(4-hydroxybenzyl)-6-(D-ribitylimino)-5,6-dihydrouracil. 5-Amino-6-(1-D-ribitylamino)uracil + L-Tyrosine + S-Adenosyl-L-methionine <=> 5-Amino-5-(4-hydroxybenzyl)-6-(D-ribitylimino)-5,6-dihydrouracil + Iminoglycine + L-Methionine + 5'-Deoxyadenosine (R12161, EC 2.5.1.147). Catalysed by FO synthase: fbiC (MODMU_1466).
2. 5-Amino-5-(4-hydroxybenzyl)-6-(D-ribitylimino)-5,6-dihydrouracil <=> 7,8-Didemethyl-8-hydroxy-5-deazariboflavin. 5-Amino-5-(4-hydroxybenzyl)-6-(D-ribitylimino)-5,6-dihydrouracil + S-Adenosyl-L-methionine <=> 7,8-Didemethyl-8-hydroxy-5-deazariboflavin + Ammonia + L-Methionine + 5'-Deoxyadenosine (R12162, EC 4.3.1.32). Catalysed by FO synthase: fbiC.
3. New starting compound: (2S)-2-Phospholactate <=> (2S)-Lactyl-2-diphospho-5'-guanosine. (2S)-2-Phospholactate + GTP <=> (2S)-Lactyl-2-diphospho-5'-guanosine + Diphosphate (R09397, EC 2.7.7.68). Catalysed by 2-phospho-L-lactate/phosphoenolpyruvate guanylyltransferase: cofC (MODMU_4458).
4. (2S)-Lactyl-2-diphospho-5'-guanosine + 7,8-Didemethyl-8-hydroxy-5-deazariboflavin <=> Coenzyme F420-0. 7,8-Didemethyl-8-hydroxy-5-deazariboflavin + (2S)-Lactyl-2-diphospho-5'-guanosine <=> Coenzyme F420-0 + GMP (R09398, EC 2.7.8.28). Catalysed by LPPG:FO 2-phospho-L-lactate transferase: cofD (MODMU_4702).
5. Coenzyme F420-0 <=> Coenzyme F420-1. Coenzyme F420-0 + GTP + L-Glutamate <=> Coenzyme F420-1 + GDP + Orthophosphate (R09399, EC 6.3.2.31). Catalysed by coenzyme F420-0:L-glutamate ligase / coenzyme F420-1:gamma-L-glutamate ligase: MODMU_4703.
6. Coenzyme F420-1 <=> Coenzyme F420. Coenzyme F420-1 + GTP + L-Glutamate <=> Coenzyme F420 + GDP + Orthophosphate (R09400, EC 6.3.2.34). Catalysed by coenzyme F420-0:L-glutamate ligase / coenzyme F420-1:gamma-L-glutamate ligase: MODMU_4703.

[Xylene degradation, xylene => methylbenzoate (module M00537, partly present)]
1. p-Xylene <=> 4-Methylbenzyl alcohol. Reaction R05288. No gene is listed for this step.
2. 4-Methylbenzyl alcohol <=> p-Tolualdehyde. 4-Methylbenzyl alcohol + NAD+ <=> p-Tolualdehyde + NADH + H+ (R05282, EC 1.1.1.90). Catalysed by aryl-alcohol dehydrogenase: MODMU_2388, xylB (MODMU_2856).
3. p-Tolualdehyde <=> Toluate. p-Tolualdehyde + NADP+ + H2O <=> Toluate + NADPH + H+ (R05289, EC 1.2.1.28). Catalysed by benzaldehyde dehydrogenase (NAD): MODMU_4266.
4. New starting compound: o-Xylene <=> 2-Methylbenzyl alcohol. Reaction R05442. No gene is listed for this step.
5. 2-Methylbenzyl alcohol <=> 2-Methylbenzaldehyde. 2-Methylbenzyl alcohol + NAD+ <=> 2-Methylbenzaldehyde + NADH + H+ (R05348, EC 1.1.1.90). Catalysed by aryl-alcohol dehydrogenase: MODMU_2388, xylB.
6. 2-Methylbenzaldehyde <=> o-Toluate. 2-Methylbenzaldehyde + NADP+ + H2O <=> o-Toluate + NADPH + H+ (R05663, EC 1.2.1.28). Catalysed by benzaldehyde dehydrogenase (NAD): MODMU_4266.
7. New starting compound: m-Xylene <=> 3-Methylbenzyl alcohol. Reaction R05443. No gene is listed for this step.
8. 3-Methylbenzyl alcohol <=> 3-Methylbenzaldehyde. 3-Methylbenzyl alcohol + NAD+ <=> 3-Methylbenzaldehyde + NADH + H+ (R05347, EC 1.1.1.90). Catalysed by aryl-alcohol dehydrogenase: MODMU_2388, xylB.
9. 3-Methylbenzaldehyde <=> m-Methylbenzoate. 3-Methylbenzaldehyde + NADP+ + H2O <=> m-Methylbenzoate + NADPH + H+ (R05664, EC 1.2.1.28). Catalysed by benzaldehyde dehydrogenase (NAD): MODMU_4266.

[Methylcitrate cycle (module M00982, partly present)]
1. Oxaloacetate + Propanoyl-CoA <=> 2-Methylcitrate. Reaction R00931. No gene is listed for this step.
2. 2-Methylcitrate <=> 2-Methyl-trans-aconitate. Reaction R11263. No gene is listed for this step.
3. 2-Methyl-trans-aconitate <=> (Z)-But-2-ene-1,2,3-tricarboxylate. Reaction R11264. No gene is listed for this step.
4. (Z)-But-2-ene-1,2,3-tricarboxylate <=> (2S,3R)-3-Hydroxybutane-1,2,3-tricarboxylate. (2S,3R)-3-Hydroxybutane-1,2,3-tricarboxylate <=> (Z)-But-2-ene-1,2,3-tricarboxylate + H2O (R04425, EC 4.2.1.99). Catalysed by aconitate hydratase A / 2-methylisocitrate dehydratase: acnA.
5. (2S,3R)-3-Hydroxybutane-1,2,3-tricarboxylate <=> Succinate. (2S,3R)-3-Hydroxybutane-1,2,3-tricarboxylate <=> Pyruvate + Succinate (R00409, EC 4.1.3.30). Catalysed by isocitrate/methylisocitrate lyase: aceA (MODMU_2863).
6. Succinate <=> Fumarate. Reaction R02164 (sdhA, MODMU_2424, sdhB, MODMU_2423, sdhC), as in step 6 of module M00173.
7. Fumarate <=> (S)-Malate. Reaction R01082 (fumC), as in step 5 of module M00173.
8. (S)-Malate <=> Oxaloacetate. Reaction R00342 (mdh), as in step 2 of module M00168. Alternatively: (S)-Malate + Quinone <=> Oxaloacetate + Hydroquinone (R00361, EC 1.1.5.4). Catalysed by malate dehydrogenase (quinone): mqo (MODMU_3441).

[Assimilatory sulfate reduction, sulfate => H2S (module M00176, partly present)]
1. Sulfate <=> Adenylyl sulfate. ATP + Sulfate <=> Diphosphate + Adenylyl sulfate (R00529, EC 2.7.7.4). Catalysed by sulfate adenylyltransferase subunit 1: cysN (MODMU_5066); sulfate adenylyltransferase subunit 2: cysD (MODMU_5065); sulfate adenylyltransferase: cysC (MODMU_0488).
2. Adenylyl sulfate <=> 3'-Phosphoadenylyl sulfate. Reaction R00509. No gene is listed for this step.
3. 3'-Phosphoadenylyl sulfate <=> Sulfite. Thioredoxin + 3'-Phosphoadenylyl sulfate <=> Thioredoxin disulfide + Sulfite + Adenosine 3',5'-bisphosphate (R02021, EC 1.8.4.8). Catalysed by phosphoadenosine phosphosulfate reductase: cysH (MODMU_1121).
4. Sulfite <=> Hydrogen sulfide. Hydrogen sulfide + 6 Oxidized ferredoxin + 3 H2O <=> Sulfite + 6 Reduced ferredoxin + 6 H+ (R00859, EC 1.8.7.1). Catalysed by sulfite reductase (ferredoxin): sir (MODMU_1123).

[Assimilatory nitrate reduction, nitrate => ammonia (module M00531, partly present)]
1. Nitrate <=> Nitrite. Nitrite + Acceptor + H2O <=> Nitrate + Reduced acceptor (R00798, EC 1.7.99.-). Catalysed by assimilatory nitrate reductase catalytic subunit: nasC (MODMU_3240).
2. Nitrite <=> Ammonia. Ammonia + 3 NAD+ + 2 H2O <=> Nitrite + 3 NADH + 3 H+ (R00787, EC 1.7.1.4). Catalysed by nitrite reductase [NAD(P)H] large subunit: nasD (MODMU_3239). Alternatively: Ammonia + 3 NADP+ + 2 H2O <=> Nitrite + 3 NADPH + 3 H+ (R00789, EC 1.7.1.4). Catalysed by nitrite reductase [NAD(P)H] large subunit: nasD.

[Toluene degradation, toluene => benzoate (module M00538, partly present)]
1. Toluene <=> Benzyl alcohol. Reaction R02550. No gene is listed for this step.
2. Benzyl alcohol <=> Benzaldehyde. Benzyl alcohol + NAD+ <=> Benzaldehyde + NADH + H+ (R01763, EC 1.1.1.90). Catalysed by aryl-alcohol dehydrogenase: MODMU_2388, xylB.
3. Benzaldehyde <=> Benzoate. Benzaldehyde + NAD+ + H2O <=> Benzoate + NADH + H+ (R01419, EC 1.2.1.28). Catalysed by benzaldehyde dehydrogenase (NAD): MODMU_4266.

[Further reactions]
- Acetyl-CoA <=> Malonyl-CoA. ATP + Acetyl-CoA + HCO3- <=> ADP + Orthophosphate + Malonyl-CoA (R00742, EC 6.4.1.2). Catalysed by acetyl-CoA carboxylase, biotin carboxylase subunit: accC (MODMU_0143); acetyl-CoA carboxylase biotin carboxyl carrier protein: accB (MODMU_0144), MODMU_4584; acetyl-CoA/propionyl-CoA/long-chain acyl-CoA carboxylase, biotin carboxylase, biotin carboxyl carrier protein: bccA (MODMU_4770); acetyl-CoA/propionyl-CoA carboxylase carboxyl transferase subunit: pccB (MODMU_1841).
- 3-Hydroxypropionyl-CoA <=> Propenoyl-CoA. 3-Hydroxypropionyl-CoA <=> Propenoyl-CoA + H2O (R03045, EC 4.2.1.17). Catalysed by enoyl-CoA hydratase: MODMU_5083.
- Propanoyl-CoA <=> (S)-Methylmalonyl-CoA. ATP + Propanoyl-CoA + HCO3- <=> ADP + Orthophosphate + (S)-Methylmalonyl-CoA (R01859, EC 6.4.1.3). Catalysed by propionyl-CoA carboxylase beta subunit: MODMU_4765; acetyl-CoA/propionyl-CoA/long-chain acyl-CoA carboxylase, biotin carboxylase, biotin carboxyl carrier protein: bccA; acetyl-CoA/propionyl-CoA carboxylase carboxyl transferase subunit: pccB; acyl-CoA carboxylase epsilon subunit: MODMU_4766.
- (S)-Methylmalonyl-CoA <=> (R)-Methylmalonyl-CoA. (R)-Methylmalonyl-CoA <=> (S)-Methylmalonyl-CoA (R02765, EC 5.1.99.1). Catalysed by methylmalonyl-CoA/ethylmalonyl-CoA epimerase: mce (MODMU_4521).
- (R)-Methylmalonyl-CoA <=> Succinyl-CoA (R00833, EC 5.4.99.2). Catalysed by methylmalonyl-CoA mutase: mutB (MODMU_4779), mutA (MODMU_4780).
- Crotonoyl-CoA <=> (S)-3-Hydroxybutanoyl-CoA. (S)-3-Hydroxybutanoyl-CoA <=> Crotonoyl-CoA + H2O (R03026, EC 4.2.1.17). Catalysed by enoyl-CoA hydratase: MODMU_5083.
- Acetoacetyl-CoA <=> Acetyl-CoA. 2 Acetyl-CoA <=> CoA + Acetoacetyl-CoA (R00238, EC 2.3.1.16, 2.3.1.9). Catalysed by acetyl-CoA C-acetyltransferase: fadI (MODMU_0323), fadA (MODMU_0982), phbA (MODMU_4009), MODMU_4520; acetyl-CoA acyltransferase: fadA, MODMU_5262.
- Acetoacetyl-CoA <=> (R)-3-Hydroxybutanoyl-CoA. (R)-3-Hydroxybutanoyl-CoA + NADP+ <=> Acetoacetyl-CoA + NADPH + H+ (R01977, EC 1.1.1.36). Catalysed by acetoacetyl-CoA reductase: phbB (MODMU_2457).
- (2S)-Ethylmalonyl-CoA <=> (2R)-Ethylmalonyl-CoA (R09979, EC 5.1.99.1). Catalysed by methylmalonyl-CoA/ethylmalonyl-CoA epimerase: mce.
- Oxaloacetate + Acetyl-CoA <=> Citrate. Citrate + CoA <=> Acetyl-CoA + H2O + Oxaloacetate (R00351, EC 2.3.3.1). Catalysed by citrate synthase: citA (MODMU_0879), gltA (MODMU_1051), citA (MODMU_3385).
- Isocitrate <=> Oxalosuccinate. Isocitrate + NADP+ <=> Oxalosuccinate + NADPH + H+ (R01899, EC 1.1.1.42). Catalysed by isocitrate dehydrogenase: icd.
- Oxalosuccinate <=> 2-Oxoglutarate. Oxalosuccinate <=> 2-Oxoglutarate + CO2 (R00268, EC 1.1.1.42). Catalysed by isocitrate dehydrogenase: icd.
- 2-Oxoglutarate <=> L-Glutamate. L-Glutamate + NADP+ + H2O <=> 2-Oxoglutarate + Ammonia + NADPH + H+ (R00248, EC 1.4.1.13). Catalysed by glutamate synthase (NADPH) large chain: gltB (MODMU_3403); glutamate synthase (NADPH) small chain: gltD (MODMU_3402).
- L-threo-3-Methylaspartate <=> Mesaconate. L-threo-3-Methylaspartate <=> Mesaconate + Ammonia (R03696, EC 4.3.1.2). Catalysed by methylaspartate ammonia-lyase: MODMU_4014.
- 5-Oxopentanoate <=> Glutarate. 5-Oxopentanoate + NAD+ + H2O <=> Glutarate + NADH + H+ (R02401, EC 1.2.1.20). Catalysed by succinate-semialdehyde dehydrogenase / glutarate-semialdehyde dehydrogenase: gabD (MODMU_2138), gabD1 (MODMU_2347), MODMU_4592.
- Glutaryl-CoA <=> Crotonoyl-CoA. Glutaryl-CoA + Electron-transferring flavoprotein <=> Crotonoyl-CoA + Reduced electron-transferring flavoprotein + CO2 (R02488, EC 1.3.8.6). Catalysed by glutaryl-CoA dehydrogenase: MODMU_1350, ACX (MODMU_1817).
- trans-Cinnamate <=> cis-3-(3-Carboxyethenyl)-3,5-cyclohexadiene-1,2-diol. trans-Cinnamate + Oxygen + NADH + H+ <=> cis-3-(3-Carboxyethenyl)-3,5-cyclohexadiene-1,2-diol + NAD+ (R06783, EC 1.14.12.19). Catalysed by 3-phenylpropionate/trans-cinnamate dioxygenase ferredoxin component: hcaC (MODMU_2893), sufE (MODMU_3610).
- trans-3-Hydroxycinnamate <=> trans-2,3-Dihydroxycinnamate. trans-3-Hydroxycinnamate + Oxygen + NADH + H+ <=> trans-2,3-Dihydroxycinnamate + H2O + NAD+ (R06787, EC 1.14.13.127). Catalysed by 3-(3-hydroxy-phenyl)propionate hydroxylase: MODMU_2466, MODMU_5405.
- 5,10-Methylenetetrahydromethanopterin <=> 5-Methyl-5,6,7,8-tetrahydromethanopterin. 5,10-Methylenetetrahydromethanopterin + Reduced coenzyme F420 <=> 5-Methyl-5,6,7,8-tetrahydromethanopterin + Coenzyme F420 (R04464, EC 1.5.98.2). Catalysed by 5,10-methylenetetrahydromethanopterin reductase: MODMU_5441.
- Acetate <=> Acetyl-CoA. ATP + Acetate + CoA <=> AMP + Diphosphate + Acetyl-CoA (R00235, EC 6.2.1.1). Catalysed by acetyl-CoA synthetase: acsA (MODMU_0609), MODMU_2702.
- 10-Formyltetrahydrofolate <=> 5,10-Methenyltetrahydrofolate. 5,10-Methenyltetrahydrofolate + H2O <=> 10-Formyltetrahydrofolate + H+ (R01655, EC 3.5.4.9). Catalysed by methylenetetrahydrofolate dehydrogenase (NADP+) / methenyltetrahydrofolate cyclohydrolase: folD (MODMU_2851), folD (MODMU_4827).
- 5,10-Methenyltetrahydrofolate <=> 5,10-Methylenetetrahydrofolate. 5,10-Methylenetetrahydrofolate + NADP+ <=> 5,10-Methenyltetrahydrofolate + NADPH (R01220, EC 1.5.1.5). Catalysed by methylenetetrahydrofolate dehydrogenase (NADP+) / methenyltetrahydrofolate cyclohydrolase: folD.
- 5,10-Methylenetetrahydrofolate <=> 5-Methyltetrahydrofolate. 5-Methyltetrahydrofolate + NAD+ <=> 5,10-Methylenetetrahydrofolate + NADH + H+ (R07168, EC 1.5.1.54). Catalysed by methylenetetrahydrofolate reductase (NADH): MODMU_2850, metF (MODMU_3497).
- Maleamate <=> Maleic acid. Maleic acid + Ammonia <=> Maleamate + H2O (R03540, EC 3.5.1.107). Catalysed by maleamate amidohydrolase: MODMU_4051.
- Maleic acid <=> Fumarate (R01087, EC 5.2.1.1). Catalysed by maleate isomerase: MODMU_3889.
- (2R)-3-Sulfolactate <=> 3-Sulfopyruvate. (2R)-3-Sulfolactate + NAD+ <=> 3-Sulfopyruvate + NADH + H+ (R07136, EC 1.1.1.37). Catalysed by malate dehydrogenase: mdh.
- L-Aspartate <=> 4-Phospho-L-aspartate. ATP + L-Aspartate <=> ADP + 4-Phospho-L-aspartate (R00480, EC 2.7.2.4). Catalysed by aspartate kinase: ask (MODMU_0586).
- 4-Phospho-L-aspartate <=> L-Aspartate 4-semialdehyde. L-Aspartate 4-semialdehyde + Orthophosphate + NADP+ <=> 4-Phospho-L-aspartate + NADPH + H+ (R02291, EC 1.2.1.11). Catalysed by aspartate-semialdehyde dehydrogenase: asd (MODMU_0587).
- L-Ribulose 5-phosphate <=> D-Xylulose 5-phosphate (R05850, EC 5.1.3.4). Catalysed by L-ribulose-5-phosphate 4-epimerase: MODMU_0252.
- D-Galacturonate <=> D-Tagaturonate (R01983, EC 5.3.1.12). Catalysed by glucuronate isomerase: uxaC (MODMU_2195), uxaC (MODMU_3045).
- 3-Oxopropanoate <=> Acetyl-CoA. 3-Oxopropanoate + CoA + NAD+ <=> Acetyl-CoA + CO2 + NADH + H+ (R00705, EC 1.2.1.18, 1.2.1.27). Catalysed by malonate-semialdehyde dehydrogenase (acetylating) / methylmalonate-semialdehyde dehydrogenase: MODMU_2360.
- 3-Oxopropanoate <=> Acetyl-CoA. 3-Oxopropanoate + CoA + NADP+ <=> Acetyl-CoA + CO2 + NADPH + H+ (R00706, EC 1.2.1.18). Catalysed by malonate-semialdehyde dehydrogenase (acetylating) / methylmalonate-semialdehyde dehydrogenase: MODMU_2360.
- D-Fructose 6-phosphate <=> D-Fructose 1,6-bisphosphate. ATP + D-Fructose 6-phosphate <=> ADP + D-Fructose 1,6-bisphosphate (R00756, EC 2.7.1.11). Catalysed by ATP-dependent phosphofructokinase / diphosphate-dependent phosphofructokinase: pfkA (MODMU_0037), pfkA (MODMU_3509).
- 2-Oxo-2,3-dihydrofuran-5-acetate <=> 3-Oxoadipate. 2-Oxo-2,3-dihydrofuran-5-acetate + H2O <=> 3-Oxoadipate (R02991, EC 3.1.1.24). Catalysed by 3-oxoadipate enol-lactonase: MODMU_4207, pcaD (MODMU_5105).
- Acetaldehyde <=> Acetate. Acetaldehyde + NAD+ + H2O <=> Acetate + NADH + H+ (R00710, EC 1.2.1.3). Catalysed by aldehyde dehydrogenase (NAD+): MODMU_2923, ald (MODMU_4802).
- Glycolate <=> Glyoxylate. Glycolate + Oxygen <=> Glyoxylate + Hydrogen peroxide (R00475, EC 1.1.3.15). Catalysed by glycolate dehydrogenase FAD-linked subunit: glcD (MODMU_5151), glcD (MODMU_5171); glycolate dehydrogenase FAD-binding subunit: glcE (MODMU_5172); glycolate dehydrogenase iron-sulfur subunit: glcF (MODMU_5173).
- Glycolate <=> Glyoxylate. Glycolate + Acceptor <=> Glyoxylate + Reduced acceptor (R00476, EC 1.1.99.14). Catalysed by glycolate dehydrogenase FAD-linked subunit: glcD; glycolate dehydrogenase FAD-binding subunit: glcE; glycolate dehydrogenase iron-sulfur subunit: glcF.
- Fumarate + Acetoacetate <=> 4-Fumarylacetoacetate. Acetoacetate + Fumarate <=> 4-Fumarylacetoacetate + H2O (R01364, EC 3.7.1.2). Catalysed by fumarylacetoacetase: fahA (MODMU_2463).
- (S)-Malate <=> Glyoxylate. (S)-Malate + CoA <=> Acetyl-CoA + H2O + Glyoxylate (R00472, EC 2.3.3.9). Catalysed by malate synthase: aceB (MODMU_2864), aceB (MODMU_5170).
- Pyruvate <=> Phosphoenolpyruvate. ATP + Pyruvate <=> ADP + Phosphoenolpyruvate (R00200, EC 2.7.1.40). Catalysed by pyruvate kinase: pyk (MODMU_3401).
- Phosphoenolpyruvate <=> Enolpyruvoyl-2-diphospho-5'-guanosine. Phosphoenolpyruvate + GTP <=> Enolpyruvoyl-2-diphospho-5'-guanosine + Diphosphate (R12646, EC 2.7.7.105). Catalysed by 2-phospho-L-lactate/phosphoenolpyruvate guanylyltransferase: cofC.
- Enolpyruvoyl-2-diphospho-5'-guanosine + 7,8-Didemethyl-8-hydroxy-5-deazariboflavin <=> Dehydro coenzyme F420-0. Enolpyruvoyl-2-diphospho-5'-guanosine + 7,8-Didemethyl-8-hydroxy-5-deazariboflavin <=> GMP + Dehydro coenzyme F420-0 (R12648, EC 2.7.8.28). Catalysed by LPPG:FO 2-phospho-L-lactate transferase: cofD.
- Pyruvate <=> Acetyl-CoA. Pyruvate + CoA + NAD+ <=> Acetyl-CoA + CO2 + NADH + H+ (R00209, EC 1.2.1.104). Catalysed by pyruvate dehydrogenase E1 component: aceE (MODMU_1853); dihydrolipoyl dehydrogenase: MODMU_1659, bfmBC (MODMU_3549); pyruvate dehydrogenase E2 component (dihydrolipoyllysine-residue acetyltransferase): sucB (MODMU_3550).
- Pyruvate + Succinate semialdehyde <=> 2,4-Dihydroxyhept-2-enedioate. Succinate semialdehyde + Pyruvate <=> 2,4-Dihydroxyhept-2-enedioate (R01647, EC 4.1.2.52). Catalysed by 4-hydroxy-2-oxoheptanedioate aldolase: MODMU_2623.
- Succinate semialdehyde <=> Succinate. Succinate semialdehyde + NAD+ + H2O <=> Succinate + NADH + H+ (R00713, EC 1.2.1.16). Catalysed by succinate-semialdehyde dehydrogenase / glutarate-semialdehyde dehydrogenase: gabD, gabD1, MODMU_4592.
- Succinate semialdehyde <=> Succinate. Succinate semialdehyde + NADP+ + H2O <=> Succinate + NADPH + H+ (R00714, EC 1.2.1.16, 1.2.1.79). Catalysed by succinate-semialdehyde dehydrogenase / glutarate-semialdehyde dehydrogenase: gabD, gabD1, MODMU_4592.
- (S)-3-Hydroxybutanoyl-CoA <=> Acetoacetyl-CoA. (S)-3-Hydroxybutanoyl-CoA + NADP+ <=> Acetoacetyl-CoA + NADPH + H+ (R01976, EC 1.1.1.157). Catalysed by 3-hydroxybutyryl-CoA dehydrogenase: mmgB, MODMU_4527.
- Oxaloacetate <=> Phosphoenolpyruvate. GTP + Oxaloacetate <=> GDP + Phosphoenolpyruvate + CO2 (R00431, EC 4.1.1.32). Catalysed by phosphoenolpyruvate carboxykinase (GTP): pckG (MODMU_2911), pckG (MODMU_5267).
- Oxaloacetate <=> Phosphoenolpyruvate. ITP + Oxaloacetate <=> IDP + Phosphoenolpyruvate + CO2 (R00726, EC 4.1.1.32). Catalysed by phosphoenolpyruvate carboxykinase (GTP): pckG.
- Adipyl-CoA <=> 5-Carboxy-2-pentenoyl-CoA. Adipyl-CoA + FAD <=> 5-Carboxy-2-pentenoyl-CoA + FADH2 (R06943, EC 1.3.99.-). Catalysed by acyl-CoA dehydrogenase: dcaA (MODMU_1418).
- L-Glutamate <=> L-Glutamine. 2 L-Glutamate + NADP+ <=> L-Glutamine + 2-Oxoglutarate + NADPH + H+ (R00114, EC 1.4.1.13). Catalysed by glutamate synthase (NADPH) large chain: gltB; glutamate synthase (NADPH) small chain: gltD.
- L-Glutamate <=> 2-Oxoglutarate. L-Glutamate + NAD+ + H2O <=> 2-Oxoglutarate + Ammonia + NADH + H+ (R00243, EC 1.4.1.2). Catalysed by glutamate dehydrogenase: gdh (MODMU_5503).
- 2-Oxoglutarate <=> Succinyl-CoA. 2-Oxoglutarate + CoA + NAD+ <=> Succinyl-CoA + CO2 + NADH + H+ (R08549, EC 1.2.1.105). Catalysed by dihydrolipoyl dehydrogenase: MODMU_1659, bfmBC; multifunctional 2-oxoglutarate metabolism enzyme: sucA (MODMU_4568).
- L-Glutamate <=> L-Glutamyl-tRNA(Glu). tRNA(Glu) + L-Glutamate + ATP <=> L-Glutamyl-tRNA(Glu) + Diphosphate + AMP (R05578, EC 6.1.1.17). Catalysed by glutamyl-tRNA synthetase: gltX (MODMU_4469).
- L-Glutamyl-tRNA(Glu) <=> (S)-4-Amino-5-oxopentanoate. L-Glutamyl-tRNA(Glu) + NADPH + H+ <=> (S)-4-Amino-5-oxopentanoate + tRNA(Glu) + NADP+ (R04109, EC 1.2.1.70). Catalysed by glutamyl-tRNA reductase: hemA (MODMU_2514), hemA (MODMU_4995).
- (S)-4-Amino-5-oxopentanoate <=> 5-Aminolevulinate. 5-Aminolevulinate <=> (S)-4-Amino-5-oxopentanoate (R02272, EC 5.4.3.8). Catalysed by glutamate-1-semialdehyde 2,1-aminomutase: hemL (MODMU_4991).
- 5-Aminolevulinate <=> Porphobilinogen. 2 5-Aminolevulinate <=> Porphobilinogen + 2 H2O (R00036, EC 4.2.1.24). Catalysed by porphobilinogen synthase: hemB (MODMU_4992).
- Porphobilinogen <=> Hydroxymethylbilane. 4 Porphobilinogen + H2O <=> Hydroxymethylbilane + 4 Ammonia (R00084, EC 2.5.1.61). Catalysed by hydroxymethylbilane synthase: hemC (MODMU_4994).
- Hydroxymethylbilane <=> Uroporphyrinogen III. Hydroxymethylbilane <=> Uroporphyrinogen III + H2O (R03165, EC 4.2.1.75). Catalysed by uroporphyrinogen-III synthase: MODMU_3230; uroporphyrinogen III methyltransferase / synthase: hemD (MODMU_4993).
- Uroporphyrinogen III <=> Precorrin 2. 2 S-Adenosyl-L-methionine + Uroporphyrinogen III <=> 2 S-Adenosyl-L-homocysteine + Precorrin 2 (R03194, EC 2.1.1.107). Catalysed by uroporphyrin-III C-methyltransferase / precorrin-2 dehydrogenase / sirohydrochlorin ferrochelatase: cysG (MODMU_0617); uroporphyrinogen III methyltransferase / synthase: hemD.
- Precorrin 2 <=> Sirohydrochlorin. Precorrin 2 + NAD+ <=> Sirohydrochlorin + NADH + H+ (R03947, EC 1.3.1.76). Catalysed by uroporphyrin-III C-methyltransferase / precorrin-2 dehydrogenase / sirohydrochlorin ferrochelatase: cysG.
- Isocitrate <=> Glyoxylate. Isocitrate <=> Succinate + Glyoxylate (R00479, EC 4.1.3.1). Catalysed by isocitrate/methylisocitrate lyase: aceA.
- 3-Phospho-D-glycerate <=> 3-Phosphonooxypyruvate. 3-Phospho-D-glycerate + NAD+ <=> 3-Phosphonooxypyruvate + NADH + H+ (R01513, EC 1.1.1.95). Catalysed by D-3-phosphoglycerate dehydrogenase / 2-oxoglutarate reductase: serA (MODMU_4476).
